Cardiolipin Biosynthesis CL(20:5(5Z,8Z,11Z,14Z,17Z)/20:5(5Z,8Z,11Z,14Z,17Z)/20:5(5Z,8Z,11Z,14Z,17Z)/18:0) (SMP0338107)

Organism: Mus musculus
Category: Metabolite Pathway / Metabolic

Description
Cardiolipin (CL) is an important component of the inner mitochondrial membrane where it constitutes about 20% of the total lipid composition. It is essential for the optimal function of numerous enzymes that are involved in mitochondrial energy metabolism (Wikipedia). Cardiolipin biosynthesis occurs mainly in the mitochondria, but there also exists an alternative synthesis route for CDP-diacylglycerol that takes place in the endoplasmic reticulum. This second route may supplement this pathway. All membrane-localized enzymes are coloured dark green in the image. First, dihydroxyacetone phosphate (or glycerone phosphate) from glycolysis is used by the cytosolic enzyme glycerol-3-phosphate dehydrogenase [NAD(+)] to synthesize sn-glycerol 3-phosphate. Second, the mitochondrial outer membrane enzyme glycerol-3-phosphate acyltransferase esterifies an acyl-group to the sn-1 position of sn-glycerol 3-phosphate to form 1-acyl-sn-glycerol 3-phosphate (lysophosphatidic acid or LPA). Third, the enzyme 1-acyl-sn-glycerol-3-phosphate acyltransferase converts LPA into phosphatidic acid (PA or 1,2-diacyl-sn-glycerol 3-phosphate) by esterifying an acyl-group to the sn-2 position of the glycerol backbone. PA is then transferred to the inner mitochondrial membrane to continue cardiolipin synthesis. Fourth, magnesium-dependent phosphatidate cytidylyltransferase catalyzes the conversion of PA into CDP-diacylglycerol. Fifth, CDP-diacylglycerol--glycerol-3-phosphate 3-phosphatidyltransferase synthesizes phosphatidylglycerophosphate (PGP). Sixth, phosphatidylglycerophosphatase and protein-tyrosine phosphatase dephosphorylates PGP to form phosphatidylglycerol (PG). Last, cardiolipin synthase catalyzes the synthesis of cardiolipin by transferring a phosphatidyl group from a second CDP-diacylglycerol to PG. It requires a divalent metal cation cofactor.

References
PMID 3027100, PMID 3755721, PMID 3015943, PMID 1721057, PMID 16682971, PMID 16141072